224914.11 (emmamglass/ProbioticsAndWomensHealth): genome-scale metabolic model of Brucella melitensis bv. 1 str. 16M
File 224914.11.sbml in the GitHub repository emmamglass/ProbioticsAndWomensHealth.

The model has 1291 reactions, 1361 metabolites and 1180 genes. Metabolites by compartment: cytosol 1319, extracellular 42.
The model file names no subsystems; reactions are grouped by the subsystem or pathway that their identifiers have in BiGG, VMH, KEGG or MetaCyc, so a group may be only a fragment of its pathway.

Subsystems (reactions, genes):
- Reactions with no subsystem: 103, 171
- Purine metabolism: 78, 102
- Pyrimidine metabolism: 63, 45
- Porphyrin and chlorophyll metabolism: 49, 53
- Exchange and demand reactions: 43, 0
- Fatty acid biosynthesis: 41, 33
- Arginine and proline metabolism: 40, 54
- Transport: 35, 0
- Glycine, serine and threonine metabolism: 30, 50
- Glycolysis / Gluconeogenesis: 27, 67
- Valine, leucine and isoleucine degradation: 23, 47
- Pentose phosphate pathway: 22, 30
- Glycerophospholipid metabolism: 21, 21
- Cysteine and methionine metabolism: 21, 24
- Metabolism of xenobiotics by cytochrome P450: 20, 17
- Ubiquinone and other terpenoid-quinone biosynthesis: 20, 25
- Alanine, aspartate and glutamate metabolism: 19, 34
- Phenylalanine, tyrosine and tryptophan biosynthesis: 19, 27
- Fatty acid elongation: 18, 10
- Pentose and glucuronate interconversions: 17, 30
- Folate biosynthesis: 17, 15
- Amino sugar and nucleotide sugar metabolism: 17, 21
- Fructose and mannose metabolism: 16, 26
- Phenylalanine metabolism: 16, 35
- Valine, leucine and isoleucine biosynthesis: 16, 12
- Nicotinate and nicotinamide metabolism: 16, 20
- Benzoate degradation: 15, 22
- Pyruvate metabolism: 15, 31
- Histidine metabolism: 15, 38
- Glyoxylate and dicarboxylate metabolism: 14, 30
- One carbon pool by folate: 14, 14
- Pantothenate and CoA biosynthesis: 14, 15
- Citrate cycle (TCA cycle): 13, 18
- Vitamin B6 metabolism: 12, 8
- Lysine biosynthesis: 12, 20
- Thiamine metabolism: 11, 14
- Fatty Acid Degradation: 11, 37
- Starch and sucrose metabolism: 10, 10
- Lipopolysaccharide biosynthesis: 10, 13
- Glutathione metabolism: 10, 10
- Terpenoid backbone biosynthesis: 9, 8
- beta-Alanine metabolism: 9, 27
- Inositol phosphate metabolism: 9, 19
- Limonene and pinene degradation: 9, 23
- Sulfur metabolism: 9, 12
- Nitrogen metabolism: 8, 11
- Drug metabolism - other enzymes: 8, 13
- Tyrosine metabolism: 8, 18
- Methane metabolism: 8, 10
- Chlorocyclohexane and chlorobenzene degradation: 8, 9
- Fluorobenzoate degradation: 8, 4
- Riboflavin metabolism: 8, 9
- Tryptophan metabolism: 7, 22
- Xylene degradation: 7, 4
- Selenocompound metabolism: 6, 19
- Biotin metabolism: 6, 10
- Galactose metabolism: 6, 8
- Aminobenzoate degradation: 6, 12
- Peptidoglycan biosynthesis: 6, 9
- Glycerolipid metabolism: 6, 18
- Glucosinolate biosynthesis: 6, 1
- Streptomycin biosynthesis: 5, 19
- Cyanoamino acid metabolism: 5, 4
- Propanoate metabolism: 5, 11
- C5-Branched dibasic acid metabolism: 5, 9
- Naphthalene degradation: 5, 8
- Geraniol degradation: 5, 7
- Drug metabolism - cytochrome P450: 4, 17
- Taurine and hypotaurine metabolism: 4, 5
- Chloroalkane and chloroalkene degradation: 4, 19
- Ascorbate and aldarate metabolism: 4, 15
- Styrene degradation: 4, 8
- D-Glutamine and D-glutamate metabolism: 4, 5
- Toluene degradation: 4, 3
- Primary bile acid biosynthesis: 4, 1
- fatty acid beta-oxidation II (peroxisome): 3, 7
- Phenylpropanoid biosynthesis: 3, 3
- Lysine degradation: 3, 5
- Carbon fixation in photosynthetic organisms: 3, 4
- Biosynthesis of unsaturated fatty acids: 3, 18
- D-Alanine metabolism: 3, 7
- Butanoate metabolism: 3, 4
- Caprolactam degradation: 3, 10
- alpha-Linolenic acid metabolism: 3, 1
- Tropane, piperidine and pyridine alkaloid biosynthesis: 3, 3
- Carotenoid biosynthesis: 3, 1
- Nitrotoluene degradation: 3, 1
- Monoterpenoid biosynthesis: 3, 1
- Carbon fixation pathways in prokaryotes: 2, 2
- Sphingolipid metabolism: 2, 3
- Aminoacyl-tRNA biosynthesis: 2, 5
- molybdenum cofactor biosynthesis: 2, 8
- Biosynthesis of siderophore group nonribosomal peptides: 2, 2
- Synthesis and degradation of ketone bodies: 2, 3
- Polycyclic aromatic hydrocarbon degradation: 2, 2
- D-Arginine and D-ornithine metabolism: 2, 1
- 4-hydroxyphenylacetate degradation: 1, 4
- cyanate degradation: 1, 3
- Polyketide sugar unit biosynthesis: 1, 1
- glycerol degradation V: 1, 6
- Steroid hormone biosynthesis: 1, 2
- Penicillin and cephalosporin biosynthesis: 1, 2
- acetyl-CoA fermentation to butanoate II: 1, 3
- pyruvate fermentation to acetate and lactate I: 1, 10
- superpathway of cytosolic glycolysis (plants), pyruvate dehydrogenase and TCA cycle: 1, 6
- gallate degradation II: 1, 2
- enterobacterial common antigen biosynthesis: 1, 3
- superpathway of (Kdo)2-lipid A biosynthesis: 1, 1
- Retinol metabolism: 1, 7
- Biosynthesis of ansamycins: 1, 2
- Kdo transfer to lipid IVA III (Chlamydia): 1, 3
- Ethylbenzene degradation: 1, 1
- superpathway of seleno-compound metabolism: 1, 4
- nylon-6 oligomer degradation: 1, 1
- Lipoic acid metabolism: 1, 2
- Phosphonate and phosphinate metabolism: 1, 2
- beta-alanine biosynthesis II: 1, 7
- base-degraded thiamine salvage: 1, 1
- unsaturated, even numbered fatty acid beta-oxidation: 1, 5
- Glycosphingolipid biosynthesis - ganglio series: 1, 2
- Dioxin degradation: 1, 1
- Biosynthesis of vancomycin group antibiotics: 1, 2
- N-Glycan biosynthesis: 1, 1
- Ether lipid metabolism: 1, 1
- citrate lyase activation: 1, 1
- L-leucine degradation I: 1, 0
- iron reduction and absorption: 1, 0
- L-lysine biosynthesis I: 1, 0
- nitrite-dependent anaerobic methane oxidation: 1, 0
- 1,3-propanediol biosynthesis (engineered): 1, 0

Biomass reaction Biomass Reaction: 0.4 Protein biosynthesis + 0.15 RNA transcription + 0.05 DNA replication + 0.05 Lipid + 0.2 Cofactor Pool + 20 H2O + 20 ATP => Biomass + 20 ADP + 20 Phosphate